Glycine, serine and threonine metabolism in Lactobacillus crispatus
Subsystem of Lactobacillus crispatus strain UMNLC12 (Tjmoutinho/Lactobacillus), a genome-scale metabolic model of Lactobacillus crispatus. It holds 15 reactions and 13 genes.
The model file names no subsystems; reactions are grouped by the subsystem or pathway that their identifiers have in BiGG, VMH, KEGG or MetaCyc, so a group may be only a fragment of its pathway.

- ATP + L-Aspartate ⇌ ADP + 4-Phospho-L-aspartate in the cytosol. ATP:L-aspartate 4-phosphotransferase (EC 2.7.2.4), encoded by 47770__SBML_DOTNSBML_DOT__peg_._1309 or 47770__SBML_DOTNSBML_DOT__peg_._1565.
- NADPH + H+ + 4-Phospho-L-aspartate → NADP + Phosphate + L-Aspartate4-semialdehyde in the cytosol. L-Aspartate-4-semialdehyde:NADP+ oxidoreductase (phosphorylating) (EC 1.2.1.11), encoded by 47770__SBML_DOTNSBML_DOT__peg_._1316 or 47770__SBML_DOTNSBML_DOT__peg_._1316.
- NAD + L-Homoserine ⇌ NADH + H+ + L-Aspartate4-semialdehyde in the cytosol. L-Homoserine:NAD+ oxidoreductase (EC 1.1.1.3), encoded by 47770__SBML_DOTNSBML_DOT__peg_._1563 or 47770__SBML_DOTNSBML_DOT__peg_._1563.
- NADP + L-Homoserine ⇌ NADPH + H+ + L-Aspartate4-semialdehyde in the cytosol. L-Homoserine:NADP+ oxidoreductase (EC 1.1.1.3), encoded by 47770__SBML_DOTNSBML_DOT__peg_._1563 or 47770__SBML_DOTNSBML_DOT__peg_._1563.
- ATP + Glycerate ⇌ ADP + H+ + 3-Phosphoglycerate in the cytosol. ATP:(R)-glycerate 3-phosphotransferase (EC 2.7.1.31), encoded by 47770__SBML_DOTNSBML_DOT__peg_._803 or 47770__SBML_DOTNSBML_DOT__peg_._1760.
- H2O + Glycine + 5-10-Methylenetetrahydrofolate ⇌ L-Serine + Tetrahydrofolate in the cytosol. 5,10-Methylenetetrahydrofolate:glycine hydroxymethyltransferase (EC 2.1.2.1), encoded by 47770__SBML_DOTNSBML_DOT__peg_._680.
- L-Serine → NH3 + Pyruvate in the cytosol. L-serine ammonia-lyase (EC 4.2.1.13, 4.3.1.17, 4.3.1.19), encoded by 47770__SBML_DOTNSBML_DOT__peg_._36 and 47770__SBML_DOTNSBML_DOT__peg_._38.
- NADP + Glycerate ⇌ NADPH + H+ + Hydroxypyruvate in the cytosol. D-Glycerate:NADP+ 2-oxidoreductase (EC 1.1.1.79, 1.1.1.81), encoded by 47770__SBML_DOTNSBML_DOT__peg_._1706 or 47770__SBML_DOTNSBML_DOT__peg_._1706.
- NAD + Glycerate ⇌ NADH + H+ + Hydroxypyruvate in the cytosol. D-Glycerate:NAD+ 2-oxidoreductase (EC 1.1.1.26, 1.1.1.29, 1.1.1.81), encoded by 47770__SBML_DOTNSBML_DOT__peg_._1706 or 47770__SBML_DOTNSBML_DOT__peg_._1706 or 47770__SBML_DOTNSBML_DOT__peg_._1706.
- ATP + L-Homoserine ⇌ ADP + H+ + O-Phospho-L-homoserine in the cytosol. ATP:L-homoserine O-phosphotransferase (EC 2.7.1.39), encoded by 47770__SBML_DOTNSBML_DOT__peg_._1562.
- H2O + O-Phospho-L-homoserine → Phosphate + L-Threonine in the cytosol. O-phospho-L-homoserine phosphate-lyase (adding water;L-threonine-forming) (EC 4.2.3.1, 4.2.99.2), encoded by 47770__SBML_DOTNSBML_DOT__peg_._1564.
- NADP + Choline ⇌ NADPH + H+ + Betaine aldehyde in the cytosol. rxn12191 (EC 1.1.1.-, 1.1.1.1), encoded by 47770__SBML_DOTNSBML_DOT__peg_._1167.
- NAD + Choline ⇌ NADH + H+ + Betaine aldehyde in the cytosol. choline dehydrogenase (EC 1.1.1.1), encoded by 47770__SBML_DOTNSBML_DOT__peg_._1167.
- NAD + 1-Aminopropan-2-ol → NADH + H+ + Aminoacetone in the cytosol. (R)-1-Aminopropan-2-ol:NAD+ oxidoreductase (EC 1.1.1.75), no gene assigned.
- H2O + O2 + Aminoacetone → NH3 + H2O2 + 2-Oxopropanal in the cytosol. Aminoacetone:oxygen oxidoreductase(deaminating)(flavin-containing) (EC 1.4.3.21, 1.4.3.4), no gene assigned.